One subsystem of AGORA2 Aeromonas hydrophila 14, a genome-scale metabolic model of Aeromonas hydrophila 14, version 2.01: 12 reactions and 20 genes.

reaction | equation | compartment | EC | gene rule | PMID
Adenosine phosphosulfate reductase (Menaquinol) | Menaquinol 8 + Phosphoadenosine phosphosulfate => 2 H+ + Menaquinone 8 + adenosine 3,5-bismonophosphate(4-) + Sulfite | cytosol | 1.8.4.8 | 1268074.3.4156_12.peg | -
sulfite reductase (NADPH2) | 5 H+ + 3 NADPH + Sulfite => 3 H2O + Hydrogen sulfide + 3 NADP+ | cytosol | 1.8.1.2 | 1268074.3.4157_14.peg or 1268074.3.4158_15.peg | -
Thiosulfate thiol sulfurtransferase | 2 Reduced glutathione + thiosulfate(2-) <=> Oxidized glutathione + Hydrogen sulfide + Sulfite | cytosol | - | WP_010635670.1 or IC34_RS15405 | -
Thiosulfate Sulfurtransferase | hydrogen cyanide + thiosulfate(2-) <=> H+ + Sulfite + thiocyanate | cytosol | 2.8.1.1 | IC34_RS10090 | -
thiol-containing-reductant:hydroperoxide oxidoreductase | 2 Aryl thiol + Hydroperoxide <=> H2O + alcohol + Oxidized thiol-containing reductant (R-S-S-R) | cytosol | - | WP_010634967.1 or WP_017765375.1 or WP_005299724.1 or WP_010634713.1 or WP_017766081.1 | -
2-mercaptoethanesulfonate,acetoacetate:NADP+ oxidoreductase | Acetoacetate + Coenzyme M + NADP+ <=> CO2 + NADPH + 2-(2-Oxopropylthio)ethanesulfonate | cytosol | - | WP_010634213.1 | -
S-Methyl-3-phospho-1-thio-D-glycerate phosphohydrolase | H2O + S-Methyl-3-phospho-1-thio-D-glycerate <=> H+ + S-Methyl-1-thio-D-glycerate + phosphate | cytosol | - | IC34_RS09700 | -
Sulfoacetaldehyde acetyltransferase | phosphate + Sulfoacetaldehyde => Acetyl phosphate + H+ + Sulfite | cytosol | 2.3.3.15 | IC34_RS12765 | -
Sulfate adenyltransferase | ATP + GTP + H2O + sulfate => 5-adenylyl sulfate(2-) + GDP + phosphate + Diphosphate | cytosol | 2.7.7.4 | IC34_RS10555 and (WP_005304721.1 or IC34_RS10550) | -
Taurine dioxygenase | 2-Oxoglutarate + O2 + Taurine => Aminoacetaldehyde + CO2 + H+ + Sulfite + Succinate | cytosol | 1.14.11.17 | IC34_RS07555 | -
AMP,sulfite:thioredoxin-disulfide oxidoreductase(adenosine-5-phosphosulfate-forming) | H2O + Phosphoadenosine phosphosulfate + Reduced thioredoxin => AMP + 2 H+ + phosphate + Sulfite + Oxidized thioredoxin | cytosol | 1.8.4.10 | unknown gene and IC34_RS20495 | -
Thioredoxin reductase (EC 1.8.1.9) | H+ + NADPH + Oxidized thioredoxin <=> NADP+ + Reduced thioredoxin | cytosol | 1.8.1.9 | IC34_RS02140 | -

Genes: 1268074.3.4156_12.peg, WP_010634967.1, WP_017765375.1, WP_005299724.1, WP_010634713.1, WP_017766081.1, WP_010634213.1, IC34_RS09700, IC34_RS20495, IC34_RS12765, IC34_RS10555, WP_005304721.1, IC34_RS10550, 1268074.3.4157_14.peg, 1268074.3.4158_15.peg, IC34_RS07555, IC34_RS10090, IC34_RS02140, WP_010635670.1, IC34_RS15405

Subsystem: Sulfur metabolism